One subsystem of KBase model GCF_000143165.1, a genome-scale metabolic model of Dehalogenimonas lykanthroporepellens BL-DC-9: 4 reactions and 4 genes.
The model file names no subsystems; reactions are grouped by the subsystem or pathway that their identifiers have in BiGG, VMH, KEGG or MetaCyc, so a group may be only a fragment of its pathway.

1. 1-Deoxy-D-xylulose-5-phosphate pyruvate-lyase (carboxylating), EC 2.2.1.7
   Pyruvate + H+ + Glyceraldehyde3-phosphate → CO2 + 1-deoxy-D-xylulose5-phosphate  (cytosol)
   Genes: DEHLY_RS03525

2. ATP:4-amino-2-methyl-5-phosphomethylpyrimidine phosphotransferase, EC 2.7.4.7
   ATP + H+ + 4-Amino-5-phosphomethyl-2-methylpyrimidine → ADP + 4-Amino-2-methyl-5-diphosphomethylpyrimidine  (cytosol)

3. 2-methyl-4-amino-5-hydroxymethylpyrimidine-diphosphate:4-methyl-5-(2-phosphoethyl)-thiazole 2-methyl-4-aminopyridine-5-methenyltransferase, EC 2.5.1.3
   4-Methyl-5--2-phosphoethyl-thiazole + 4-Amino-2-methyl-5-diphosphomethylpyrimidine ⇌ PPi + Thiamine phosphate  (cytosol)
   Genes: DEHLY_RS01230 and DEHLY_RS03835

4. ATP:thiamin-phosphate phosphotransferase, EC 2.7.4.16
   ATP + H+ + Thiamine phosphate ⇌ ADP + TPP  (cytosol)
   Genes: DEHLY_RS05660

Genes: DEHLY_RS01230, DEHLY_RS03835, DEHLY_RS03525, DEHLY_RS05660

Subsystem: Thiamine metabolism